Amino Acid Metabolism in Bacteroides caccae ATCC 43185
Subsystem of Bacteroides caccae ATCC 43185 (cgj-tang/MAMBO_MCMC_run), a genome-scale metabolic model of Bacteroides caccae ATCC 43185. It holds 3 reactions and 4 genes.
The model file names no subsystems; reactions are grouped by the subsystem or pathway that their identifiers have in BiGG, VMH, KEGG or MetaCyc, so a group may be only a fragment of its pathway.

reaction | equation | compartment | EC | gene rule | PMID
ACLS_b: 2-Acetolactate pyruvate-lyase (carboxylating) | (S)-2-Acetolactate + Thiamine diphosphate <-> Hydroxy ethyl Thiamin diphosphate + pyruvate | cytosol | 2.2.1.6 | 411901.7.peg.2956 and 411901.7.peg.2957 | -
PUTA3: 1-pyrroline-5-carboxylate dehydrogenase | L-Glutamate 5-semialdehyde + H2O + NAD+ -> L-glutamate(1-) + 2 H+ + NADH | cytosol | 1.5.1.12 | 0000000.0.peg.1219 | -
ORNTAC: ornithine transacetylase | N(2)-acetyl-L-ornithine + L-glutamate(1-) <-> N-acetyl-L-glutamate(2-) + Ornithine | cytosol | 2.3.1.35 | 411901.7.peg.3302 | -